Glycine and Serine Metabolism in Lactobacillus rogosae ATCC 27753
Subsystem of EMBL GEMs Lactobacillus rogosae ATCC 27753, a genome-scale metabolic model of Lactobacillus rogosae ATCC 27753. It holds 6 reactions and 7 genes.
The model file names no subsystems; reactions are grouped by the subsystem or pathway that their identifiers have in BiGG, VMH, KEGG or MetaCyc, so a group may be only a fragment of its pathway.

reaction | equation | compartment | EC | gene rule | PMID
PGCD: Phosphoglycerate dehydrogenase | 3-Phospho-D-glycerate + NAD+ => 3-Phosphohydroxypyruvate + H+ + NADH | cytosol | 1.1.1.95 | WP_090139856.1 | -
PSERT: Phosphoserine transaminase | 3-Phosphohydroxypyruvate + L-Glutamate => 2-Oxoglutarate + O-Phospho-L-serine | cytosol | 2.6.1.52 | WP_090139859.1 | -
PSP_L: Phosphoserine phosphatase (L-serine) | H2O + O-Phospho-L-serine => Phosphate + L-Serine | cytosol | 3.1.3.3 | WP_022503196.1 | -
GHMT2r: Glycine hydroxymethyltransferase, reversible | L-Serine + 5,6,7,8-Tetrahydrofolate <=> Glycine + H2O + 5,10-Methylenetetrahydrofolate | cytosol | 2.1.2.1 | WP_090140104.1 | -
GLYAT: Glycine C-acetyltransferase | Acetyl-CoA + Glycine <=> L-2-Amino-3-oxobutanoate + CoA | cytosol | 2.3.1.37 | - | -
SERD_L: L-serine deaminase | L-Serine => Ammonium + Pyruvate | cytosol | 4.3.1.19 | WP_055174806.1 or (WP_022501286.1 and WP_055306482.1) | -